Pentose and glucuronate interconversions in Lacticaseibacillus rhamnosus ATCC 21052
Subsystem of Lactobacillus rhamnosus ATCC 21052 (Tjmoutinho/Lactobacillus), a genome-scale metabolic model of Lacticaseibacillus rhamnosus ATCC 21052. It holds 17 reactions and 17 genes.
The model file names no subsystems; reactions are grouped by the subsystem or pathway that their identifiers have in BiGG, VMH, KEGG or MetaCyc, so a group may be only a fragment of its pathway.

reaction | equation | compartment | EC | gene rule | PMID
rxn04082_c: L-ribulose-5-phosphate 4-epimerase | L-ribulose-5-phosphate <-> D-Xylulose5-phosphate | cytosol | 5.1.3.4 | 1002365_._5_._peg_._1797 | -
rxn01199_c: ATP:D-xylulose 5-phosphotransferase | ATP + D-Lyxulose <-> ADP + H+ + D-Xylulose5-phosphate | cytosol | 2.7.1.17 | 1002365_._5_._peg_._545 | -
rxn01114_c: ATP:D-ribulose 5-phosphotransferase | ATP + D-Ribulose <-> ADP + H+ + D-Ribulose5-phosphate | cytosol | 2.7.1.16, 2.7.1.47 | 1002365_._5_._peg_._461 | -
rxn01044_c: D-xylose aldose-ketose-isomerase | Xylose <-> D-Lyxulose | cytosol | 5.3.1.5 | 1002365_._5_._peg_._1199 or 1002365_._5_._peg_._2637 | -
rxn00213_c: UTP:alpha-D-glucose-1-phosphate uridylyltransferase | UTP + Glucose-1-phosphate <-> PPi + UDP-glucose | cytosol | 2.7.7.9 | 1002365_._5_._peg_._1177 | -
rxn04930_c: ATP:3-dehydro-L-gulonate 6-phosphotransferase | ATP + 3-Dehydro-L-gulonate <-> ADP + H+ + 3-keto-L-gulonate-6-phosphate | cytosol | 2.7.1.53 | 1002365_._5_._peg_._495 | -
rxn01457_c: D-Galacturonate aldose-ketose-isomerase | D-Galacturonate <-> D-Tagaturonate | cytosol | 5.3.1.12 | 1002365_._5_._peg_._891 | -
rxn01390_c: ATP:L-xylulose 1-phosphotransferase | ATP + L-Lyxulose <-> ADP + H+ + L-Xylulose 1-phosphate | cytosol | 2.7.1.5 | 1002365_._5_._peg_._1850 or 1002365_._5_._peg_._495 | -
rxn01308_c: L-xylulose 1-phosphate glycolaldehyde-lyase (glycerone-phosphate-forming) | L-Xylulose 1-phosphate <-> Glycerone-phosphate + Glycolaldehyde | cytosol | 4.1.2.19 | 1002365_._5_._peg_._853 | -
rxn02321_c: L-ribulose-5-phosphate 3-epimerase | L-ribulose-5-phosphate <-> L-Xylulose 5-phosphate | cytosol | 5.-.-.-, 5.1.3.1, 5.1.3.22 | 1002365_._5_._peg_._1935 or 1002365_._5_._peg_._2035 | -
rxn01389_c: ATP:L-xylulose 5-phosphotransferase | ATP + L-Lyxulose <-> ADP + H+ + L-Xylulose 5-phosphate | cytosol | 2.7.1.53 | 1002365_._5_._peg_._495 | -
rxn01775_c: D-Mannonate:NAD+ 5-oxidoreductase | NAD + D-Mannonate <-> NADH + H+ + D-Fructuronate | cytosol | 1.1.1.57 | 1002365_._5_._peg_._893 | -
rxn01080_c: D-glucuronate aldose-ketose-isomerase | Glucuronate <-> D-Fructuronate | cytosol | 5.3.1.12 | 1002365_._5_._peg_._891 | -
rxn01291_c: L-Arabitol:NADP+ 1-oxidoreductase | NADP + L-Lyxitol <-> NADPH + H+ + L-Arabinose | cytosol | 1.1.1.21 | 1002365_._5_._peg_._797 | -
rxn01292_c: L-Arabinose aldose-ketose-isomerase | L-Arabinose <-> L-Ribulose | cytosol | 5.3.1.4 | 1002365_._5_._peg_._423 | -
rxn03885_c: D-mannonate hydro-lyase | D-Mannonate -> H2O + 2-keto-3-deoxygluconate | cytosol | 4.2.1.8 | 1002365_._5_._peg_._892 | -
rxn01124_c: 2-Dehydro-3-deoxy-D-gluconate:NAD+ 5-oxidoreductase | NAD + 2-keto-3-deoxygluconate <-> NADH + H+ + 2,5-Diketo-3-deoxy-D-gluconate | cytosol | 1.1.1.125, 1.1.1.127 | 1002365_._5_._peg_._1830 or 1002365_._5_._peg_._1830 | -